A KEGG organism pathway
Organism: Streptomyces sp. PBH53 (Prokaryotes > Bacteria > Actinomycetota > Streptomyces)
The steps and any description are KEGG's general ones. This genome's genes are matched to them by orthology.

[Reactions]
Dolichyl phosphate D-mannose + [Protein]-L-serine => (Man)1 (Ser/Thr)1. Dolichyl phosphate D-mannose + [Protein]-L-serine <=> Dolichyl phosphate + G13027 (R07620, EC 2.4.1.109). Catalysed by dolichyl-phosphate-mannose-protein mannosyltransferase: QR97_24205.

The pathway described above: Mannose type O-glycan biosynthesis - Streptomyces sp. PBH53
KEGG pathway stpb00515
Class: Metabolism > Glycan biosynthesis and metabolism
